A KEGG organism pathway
Organism: Vreelandella sp. SM1641 (Prokaryotes > Bacteria > other Gammaproteobacteria > Vreelandella) (part 2 of 2)
Projected from a reference pathway through KEGG orthologs, so not all of it need apply to this organism.

## Reaction sequence 12
(3) 8-Amino-7-oxononanoate => 7,8-Diaminononanoate. S-Adenosyl-L-methionine + 8-Amino-7-oxononanoate <=> S-Adenosyl-4-methylthio-2-oxobutanoate + 7,8-Diaminononanoate (R03231, EC 2.6.1.62). Catalysed by adenosylmethionine---8-amino-7-oxononanoate aminotransferase: bioA (V8F66_02925).
(4) 7,8-Diaminononanoate => Dethiobiotin. ATP + 7,8-Diaminononanoate + CO2 <=> ADP + Orthophosphate + Dethiobiotin (R03182, EC 6.3.3.3). Catalysed by dethiobiotin synthetase: bioD (V8F66_02930).
(5) Dethiobiotin => Biotin. Dethiobiotin + Sulfur donor + 2 S-Adenosyl-L-methionine + 2 e- + 2 H+ <=> Biotin + 2 L-Methionine + 2 5'-Deoxyadenosine (R01078, EC 2.8.1.6). Catalysed by biotin synthase: bioB (V8F66_02950).

## Reaction sequence 13
(1) GTP => (8S)-3',8-Cyclo-7,8-dihydroguanosine 5'-triphosphate. GTP + S-Adenosyl-L-methionine + Reduced acceptor <=> (8S)-3',8-Cyclo-7,8-dihydroguanosine 5'-triphosphate + 5'-Deoxyadenosine + L-Methionine + Acceptor (R09394, EC 4.1.99.22). Catalysed by GTP 3',8-cyclase: moaA (V8F66_10370), moaA (V8F66_18335).
(2) (8S)-3',8-Cyclo-7,8-dihydroguanosine 5'-triphosphate => Precursor Z. (8S)-3',8-Cyclo-7,8-dihydroguanosine 5'-triphosphate + H2O <=> Precursor Z + Diphosphate (R11372, EC 4.6.1.17). Catalysed by cyclic pyranopterin monophosphate synthase: moaC (V8F66_11775).
(3) Precursor Z => Molybdopterin. Precursor Z + 2 Thiocarboxy-[sulfur-carrier protein] <=> Molybdopterin + 2 Sulfur-carrier protein (R09395, EC 2.8.1.12). Catalysed by molybdopterin synthase catalytic subunit: moaE (V8F66_11770).
(4) Molybdopterin => Adenylated molybdopterin. ATP + Molybdopterin <=> Diphosphate + Adenylated molybdopterin (R09726, EC 2.7.7.75). Catalysed by molybdopterin adenylyltransferase: moaB (V8F66_10355), moaB (V8F66_18270).
(5) Adenylated molybdopterin => Molybdoenzyme molybdenum cofactor. Adenylated molybdopterin + Molybdate <=> Molybdoenzyme molybdenum cofactor + AMP + H2O (R09735, EC 2.10.1.1). Catalysed by molybdopterin molybdotransferase: glp (V8F66_10360), glp (V8F66_18265), glp (V8F66_18330).

## Reaction sequence 14
(1) IMP => N6-(1,2-Dicarboxyethyl)-AMP. GTP + IMP + L-Aspartate <=> GDP + Orthophosphate + N6-(1,2-Dicarboxyethyl)-AMP (R01135, EC 6.3.4.4). Catalysed by adenylosuccinate synthase: V8F66_08105.
(2) N6-(1,2-Dicarboxyethyl)-AMP => AMP. N6-(1,2-Dicarboxyethyl)-AMP <=> Fumarate + AMP (R01083, EC 4.3.2.2). Catalysed by adenylosuccinate lyase: purB (V8F66_06130).
(3) AMP => ADP. ATP + AMP <=> 2 ADP (R00127, EC 2.7.4.3). Catalysed by adenylate kinase: adk (V8F66_16660).
(4) ADP => ATP. ATP + NDP <=> ADP + Nucleoside triphosphate (R00331, EC 2.7.4.6). Catalysed by nucleoside-diphosphate kinase: ndk.

## Reaction sequence 15
(1) Octanoyl-[acp] => [Lipoyl-carrier protein E2]-N6-octanoyl-L-lysine. Octanoyl-[acp] + Lipoyl-carrier protein E2 <=> [Lipoyl-carrier protein E2]-N6-octanoyl-L-lysine + Acyl-carrier protein (R12427, EC 2.3.1.181). Catalysed by lipoyl(octanoyl) transferase: lipB (V8F66_12245).
(2) [Lipoyl-carrier protein E2]-N6-octanoyl-L-lysine => Enzyme N6-(dihydrolipoyl)lysine. [Lipoyl-carrier protein E2]-N6-octanoyl-L-lysine + [Fe-S] cluster scaffold protein carrying a [4Fe-4S]2+ cluster + 2 S-Adenosyl-L-methionine + 2 Reduced [2Fe-2S] ferredoxin + 8 H+ <=> Enzyme N6-(dihydrolipoyl)lysine + [Fe-S] cluster scaffold protein + 2 Hydrogen sulfide + 4 Fe2+ + 2 L-Methionine + 2 5'-Deoxyadenosine + 2 Oxidized [2Fe-2S] ferredoxin (R12423, EC 2.8.1.8). Catalysed by lipoyl synthase: lipA (V8F66_12240).
(3) From the substrate of step 1: Octanoyl-[acp] => [Glycine cleavage system H]-N6-octanoyl-L-lysine. Octanoyl-[acp] + Glycine cleavage system H <=> [Glycine cleavage system H]-N6-octanoyl-L-lysine + Acyl-carrier protein (R12428, EC 2.3.1.181). Catalysed by lipoyl(octanoyl) transferase: lipB.
(4) [Glycine cleavage system H]-N6-octanoyl-L-lysine => Dihydrolipoylprotein. [Glycine cleavage system H]-N6-octanoyl-L-lysine + [Fe-S] cluster scaffold protein carrying a [4Fe-4S]2+ cluster + 2 S-Adenosyl-L-methionine + 2 Reduced [2Fe-2S] ferredoxin + 8 H+ <=> Dihydrolipoylprotein + [Fe-S] cluster scaffold protein + 2 Hydrogen sulfide + 4 Fe2+ + 2 L-Methionine + 2 5'-Deoxyadenosine + 2 Oxidized [2Fe-2S] ferredoxin (R12424, EC 2.8.1.8). Catalysed by lipoyl synthase: lipA.

## Reaction sequence 16
(1) L-Glutamate => gamma-L-Glutamyl-L-cysteine. ATP + L-Glutamate + L-Cysteine <=> ADP + Orthophosphate + gamma-L-Glutamyl-L-cysteine (R00894, EC 6.3.2.2). Catalysed by glutamate---cysteine ligase: gshA (V8F66_17410).
(2) gamma-L-Glutamyl-L-cysteine => Glutathione. ATP + gamma-L-Glutamyl-L-cysteine + Glycine <=> ADP + Orthophosphate + Glutathione (R00497, EC 6.3.2.3). Catalysed by glutathione synthase: gshB (V8F66_00200).

## Reaction sequence 17 (genes listed for only part of it)
(1) Chorismate <=> Isochorismate (R01717, EC 5.4.4.2). Catalysed by menaquinone-specific isochorismate synthase: V8F66_18600.
(2) Isochorismate => 2-Succinyl-5-enolpyruvyl-6-hydroxy-3-cyclohexene-1-carboxylate. Isochorismate + 2-Oxoglutarate <=> 2-Succinyl-5-enolpyruvyl-6-hydroxy-3-cyclohexene-1-carboxylate + CO2 (R08165, EC 2.2.1.9). Catalysed by 2-succinyl-5-enolpyruvyl-6-hydroxy-3-cyclohexene-1-carboxylate synthase: menD (V8F66_18595).
(3) 2-Succinyl-5-enolpyruvyl-6-hydroxy-3-cyclohexene-1-carboxylate => (1R,6R)-6-Hydroxy-2-succinylcyclohexa-2,4-diene-1-carboxylate. 2-Succinyl-5-enolpyruvyl-6-hydroxy-3-cyclohexene-1-carboxylate <=> (1R,6R)-6-Hydroxy-2-succinylcyclohexa-2,4-diene-1-carboxylate + Pyruvate (R08166, EC 4.2.99.20). Catalysed by 2-succinyl-6-hydroxy-2,4-cyclohexadiene-1-carboxylate synthase: menH (V8F66_18590).
(4) (1R,6R)-6-Hydroxy-2-succinylcyclohexa-2,4-diene-1-carboxylate => 2-Succinylbenzoate. 2-Succinylbenzoate + H2O <=> (1R,6R)-6-Hydroxy-2-succinylcyclohexa-2,4-diene-1-carboxylate (R04031, EC 4.2.1.113). Catalysed by o-succinylbenzoate synthase: menC (V8F66_18555).
(5) 2-Succinylbenzoate => 2-Succinylbenzoyl-CoA. ATP + 2-Succinylbenzoate + CoA <=> AMP + Diphosphate + 2-Succinylbenzoyl-CoA (R04030, EC 6.2.1.26). Catalysed by o-succinylbenzoate---CoA ligase: menE (V8F66_18550).
(6) 2-Succinylbenzoyl-CoA => 1,4-Dihydroxy-2-naphthoyl-CoA. 2-Succinylbenzoyl-CoA <=> 1,4-Dihydroxy-2-naphthoyl-CoA + H2O (R07263, EC 4.1.3.36). Catalysed by naphthoate synthase: menB (V8F66_18560).
(7) 1,4-Dihydroxy-2-naphthoyl-CoA => 1,4-Dihydroxy-2-naphthoate. Reaction R07262. No gene is listed for this step.
(8) 1,4-Dihydroxy-2-naphthoate + all-trans-Polyprenyl diphosphate => Demethylmenaquinol. all-trans-Polyprenyl diphosphate + 1,4-Dihydroxy-2-naphthoate <=> Demethylmenaquinol + Diphosphate + CO2 (R10757, EC 2.5.1.74). Catalysed by 1,4-dihydroxy-2-naphthoate polyprenyltransferase: V8F66_18605.
(9) Demethylmenaquinol => Menaquinol. Demethylmenaquinol + S-Adenosyl-L-methionine <=> Menaquinol + S-Adenosyl-L-homocysteine (R09736, EC 2.1.1.163). Catalysed by demethylmenaquinone methyltransferase / 2-methoxy-6-polyprenyl-1,4-benzoquinol methylase: ubiE.

## Reaction sequence 18 (genes listed for only part of it)
(1) GTP => 2,5-Diamino-6-(5-phospho-D-ribosylamino)pyrimidin-4(3H)-one. Reaction R00425 (ribA, ribBA), as in step 1 of reaction sequence 4.
(2) 2,5-Diamino-6-(5-phospho-D-ribosylamino)pyrimidin-4(3H)-one => Dihydroneopterin phosphate. Reaction R11072. No gene is listed for this step.
(3) Dihydroneopterin phosphate => 7,8-Dihydroneopterin. Reaction R04621. No gene is listed for this step.
(4) 7,8-Dihydroneopterin => 6-(Hydroxymethyl)-7,8-dihydropterin. 7,8-Dihydroneopterin <=> Glycolaldehyde + 6-(Hydroxymethyl)-7,8-dihydropterin (R03504, EC 4.1.2.25). Catalysed by 7,8-dihydroneopterin aldolase/epimerase/oxygenase: folB (V8F66_15690).
(5) 6-(Hydroxymethyl)-7,8-dihydropterin => 6-Hydroxymethyl-7,8-dihydropterin diphosphate. ATP + 6-(Hydroxymethyl)-7,8-dihydropterin <=> AMP + 6-Hydroxymethyl-7,8-dihydropterin diphosphate (R03503, EC 2.7.6.3). Catalysed by 2-amino-4-hydroxy-6-hydroxymethyldihydropteridine diphosphokinase: folK (V8F66_01645), folK (V8F66_15695), folK (V8F66_20095).
(6) From the product of step 4: 6-(Hydroxymethyl)-7,8-dihydropterin => Dihydropteroate. 6-(Hydroxymethyl)-7,8-dihydropterin + 4-Aminobenzoate <=> Dihydropteroate + H2O (R03066, EC 2.5.1.15). Catalysed by dihydropteroate synthase: folP (V8F66_01525).
(7) From the product of step 5: 6-Hydroxymethyl-7,8-dihydropterin diphosphate => Dihydropteroate. 6-Hydroxymethyl-7,8-dihydropterin diphosphate + 4-Aminobenzoate <=> Diphosphate + Dihydropteroate (R03067, EC 2.5.1.15). Catalysed by dihydropteroate synthase: folP.
(8) Dihydropteroate => Dihydrofolate. ATP + Dihydropteroate + L-Glutamate <=> ADP + Orthophosphate + Dihydrofolate (R02237, EC 6.3.2.12, 6.3.2.17). Catalysed by dihydrofolate synthase / folylpolyglutamate synthase: folC (V8F66_11960).
(9) Dihydrofolate <=> Tetrahydrofolate. Tetrahydrofolate + NAD+ <=> Dihydrofolate + NADH + H+ (R00936, EC 1.5.1.3). Catalysed by dihydrofolate reductase: V8F66_06770. Alternatively: Tetrahydrofolate + NADP+ <=> Dihydrofolate + NADPH + H+ (R00939, EC 1.5.1.3). Catalysed by dihydrofolate reductase: V8F66_06770.

## Reaction sequence 19
(1) L-Glutamine => Carbamoyl phosphate. 2 ATP + L-Glutamine + HCO3- + H2O <=> 2 ADP + Orthophosphate + L-Glutamate + Carbamoyl phosphate (R00575, EC 6.3.5.5). Catalysed by carbamoyl-phosphate synthase large subunit: carB (V8F66_01500); carbamoyl-phosphate synthase small subunit: carA (V8F66_01495).
(2) Carbamoyl phosphate => N-Carbamoyl-L-aspartate. Carbamoyl phosphate + L-Aspartate <=> Orthophosphate + N-Carbamoyl-L-aspartate (R01397, EC 2.1.3.2). Catalysed by aspartate carbamoyltransferase catalytic subunit: V8F66_00215.
(3) N-Carbamoyl-L-aspartate => (S)-Dihydroorotate. (S)-Dihydroorotate + H2O <=> N-Carbamoyl-L-aspartate (R01993, EC 3.5.2.3). Catalysed by dihydroorotase: pyrC (V8F66_10530).
(4) (S)-Dihydroorotate => Orotate. (S)-Dihydroorotate + Quinone <=> Orotate + Hydroquinone (R01868, EC 1.3.5.2). Catalysed by dihydroorotate dehydrogenase: V8F66_06220.
(5) Orotate + 5-Phospho-alpha-D-ribose 1-diphosphate => Orotidine 5'-phosphate. Orotidine 5'-phosphate + Diphosphate <=> Orotate + 5-Phospho-alpha-D-ribose 1-diphosphate (R01870, EC 2.4.2.10). Catalysed by orotate phosphoribosyltransferase: pyrE (V8F66_21725).
(6) Orotidine 5'-phosphate => UMP. Orotidine 5'-phosphate <=> UMP + CO2 (R00965, EC 4.1.1.23). Catalysed by orotidine-5'-phosphate decarboxylase: pyrF (V8F66_07455).

## Reaction sequence 20 (genes listed for only part of it)
(1) Sulfur-carrier protein => Adenylyl-[sulfur-carrier protein]. Reaction R07459. No gene is listed for this step.
(2) Adenylyl-[sulfur-carrier protein] => Thiocarboxy-[sulfur-carrier protein]. Reaction R07461. No gene is listed for this step.
(3) New starting compound: Glycine => Iminoglycine. Glycine + Oxygen <=> Iminoglycine + Hydrogen peroxide (R07463, EC 1.4.3.19). Catalysed by glycine oxidase: thiO (V8F66_17500).
(4) 1-Deoxy-D-xylulose 5-phosphate + Iminoglycine + Thiocarboxy-[sulfur-carrier protein] => 2-[(2R,5Z)-2-Carboxy-4-methylthiazol-5(2H)-ylidene]ethyl phosphate. 1-Deoxy-D-xylulose 5-phosphate + Iminoglycine + Thiocarboxy-[sulfur-carrier protein] <=> 2-[(2R,5Z)-2-Carboxy-4-methylthiazol-5(2H)-ylidene]ethyl phosphate + Sulfur-carrier protein + 2 H2O (R10247, EC 2.8.1.10). Catalysed by thiazole synthase: V8F66_20470.
(5) 2-[(2R,5Z)-2-Carboxy-4-methylthiazol-5(2H)-ylidene]ethyl phosphate => 2-(2-Carboxy-4-methylthiazol-5-yl)ethyl phosphate. Reaction R09977. No gene is listed for this step.
(6) New starting compound: Aminoimidazole ribotide => 4-Amino-2-methyl-5-(phosphooxymethyl)pyrimidine. Aminoimidazole ribotide + S-Adenosyl-L-methionine <=> 4-Amino-2-methyl-5-(phosphooxymethyl)pyrimidine + 5'-Deoxyadenosine + L-Methionine + Formate + CO (R03472, EC 4.1.99.17). Catalysed by phosphomethylpyrimidine synthase: thiC (V8F66_05215).
(7) 4-Amino-2-methyl-5-(phosphooxymethyl)pyrimidine => 4-Amino-5-hydroxymethyl-2-methylpyrimidine diphosphate. ATP + 4-Amino-2-methyl-5-(phosphooxymethyl)pyrimidine <=> ADP + 4-Amino-5-hydroxymethyl-2-methylpyrimidine diphosphate (R04509, EC 2.7.4.7). Catalysed by hydroxymethylpyrimidine/phosphomethylpyrimidine kinase: thiD (V8F66_20550), V8F66_21925.
(8) 4-Amino-5-hydroxymethyl-2-methylpyrimidine diphosphate + 2-(2-Carboxy-4-methylthiazol-5-yl)ethyl phosphate => Thiamin monophosphate. 4-Amino-5-hydroxymethyl-2-methylpyrimidine diphosphate + 2-(2-Carboxy-4-methylthiazol-5-yl)ethyl phosphate <=> Thiamin monophosphate + Diphosphate + CO2 (R10712, EC 2.5.1.3). Catalysed by thiamine-phosphate pyrophosphorylase: thiE (V8F66_00905).
(9) Thiamin monophosphate => Thiamin diphosphate. ATP + Thiamin monophosphate <=> ADP + Thiamin diphosphate (R00617, EC 2.7.4.16). Catalysed by thiamine-monophosphate kinase: thiL (V8F66_06670).

## Reaction sequence 21 (genes listed for only part of it)
(1) Tetrahydrofolate => 5,10-Methylenetetrahydrofolate. 5,10-Methylenetetrahydrofolate + Glycine + H2O <=> Tetrahydrofolate + L-Serine (R00945, EC 2.1.2.1). Catalysed by glycine hydroxymethyltransferase: glyA (V8F66_06580), glyA (V8F66_19405).
(2) 5,10-Methylenetetrahydrofolate <=> 5,10-Methenyltetrahydrofolate. 5,10-Methylenetetrahydrofolate + NADP+ <=> 5,10-Methenyltetrahydrofolate + NADPH (R01220, EC 1.5.1.5). Catalysed by methylenetetrahydrofolate dehydrogenase (NADP+) / methenyltetrahydrofolate cyclohydrolase: folD (V8F66_10540).
(3) 5,10-Methenyltetrahydrofolate <=> 10-Formyltetrahydrofolate. 5,10-Methenyltetrahydrofolate + H2O <=> 10-Formyltetrahydrofolate + H+ (R01655, EC 3.5.4.9). Catalysed by methylenetetrahydrofolate dehydrogenase (NADP+) / methenyltetrahydrofolate cyclohydrolase: folD.
(4) 10-Formyltetrahydrofolate => Tetrahydrofolate. Reaction R00943. No gene is listed for this step.

## Further reactions
Cobyrinate => Cob(II)yrinate a,c diamide. Cobyrinate + 2 L-Glutamine + 2 ATP + 2 H2O <=> Cob(II)yrinate a,c diamide + 2 L-Glutamate + 2 ADP + 2 Orthophosphate (R05815, EC 6.3.5.11). Catalysed by cobyrinic acid a,c-diamide synthase: V8F66_12545.
Hydrogenobyrinate => Hydrogenobyrinate a,c diamide. Hydrogenobyrinate + 2 L-Glutamine + 2 ATP + 2 H2O <=> Hydrogenobyrinate a,c diamide + 2 Orthophosphate + 2 L-Glutamate + 2 ADP (R05224, EC 6.3.5.9). Catalysed by cobyrinic acid a,c-diamide synthase: V8F66_12545.
Coproporphyrin III => Fe-coproporphyrin III. Fe-coproporphyrin III + 2 H+ <=> Coproporphyrin III + Fe2+ (R11329, EC 4.99.1.9). Catalysed by protoporphyrin/coproporphyrin ferrochelatase: hemH.
D-Glucose 1-phosphate => UDP-glucose. UTP + D-Glucose 1-phosphate <=> Diphosphate + UDP-glucose (R00289, EC 2.7.7.9). Catalysed by UTP--glucose-1-phosphate uridylyltransferase: V8F66_06990, galU (V8F66_10720).
UDP-glucose => UDP-glucuronate. UDP-glucose + H2O + 2 NAD+ <=> UDP-glucuronate + 2 NADH + 2 H+ (R00286, EC 1.1.1.22). Catalysed by UDPglucose 6-dehydrogenase: V8F66_06860, V8F66_10725.
L-Gulonate => L-Gulono-1,4-lactone. L-Gulono-1,4-lactone + H2O <=> L-Gulonate (R02933, EC 3.1.1.17). Catalysed by gluconolactonase: V8F66_13875.
3-Aminopropanal => beta-Alanine. 3-Aminopropanal + NAD+ + H2O <=> beta-Alanine + NADH + H+ (R00904, EC 1.2.1.3). Catalysed by aldehyde dehydrogenase (NAD+): V8F66_14260, V8F66_18910, V8F66_21485.
8-Amino-7-(carboxyamino)nonanoate => Dethiobiotin. 8-Amino-7-(carboxyamino)nonanoate + ATP <=> Dethiobiotin + ADP + Orthophosphate (R12934, EC 6.3.3.3). Catalysed by dethiobiotin synthetase: bioD.
Chorismate => 4-Amino-4-deoxychorismate. Chorismate + L-Glutamine <=> 4-Amino-4-deoxychorismate + L-Glutamate (R01716, EC 2.6.1.85). Catalysed by para-aminobenzoate synthetase component I: pabB (V8F66_07415).
4-Amino-4-deoxychorismate => 4-Aminobenzoate. 4-Amino-4-deoxychorismate <=> 4-Aminobenzoate + Pyruvate (R05553, EC 4.1.3.38). Catalysed by 4-amino-4-deoxychorismate lyase: pabC (V8F66_08630).
Phylloquinone => Phylloquinol. Phylloquinone + NADH + H+ <=> Phylloquinol + NAD+ (R03816, EC 1.6.5.2). Catalysed by NAD(P)H dehydrogenase (quinone): V8F66_14735; NAD(P)H dehydrogenase (quinone): wrbA (V8F66_10865), wrbA (V8F66_13880).
Heme => Heme O. Heme + H2O + trans,trans-Farnesyl diphosphate <=> Heme O + Diphosphate (R07411, EC 2.5.1.141). Catalysed by heme o synthase: cyoE (V8F66_05130), cyoE (V8F66_11470).
Heme O => Heme A. Heme O + H2O + 2 Acceptor <=> Heme A + 2 Reduced acceptor (R07412, EC 1.17.99.9). Catalysed by heme a synthase: V8F66_11475.
GTP => 7,8-Dihydroneopterin 3'-triphosphate. GTP + H2O <=> 7,8-Dihydroneopterin 3'-triphosphate + Formate (R00424, EC 3.5.4.16). Catalysed by GTP cyclohydrolase IA: folE (V8F66_09845); GTP cyclohydrolase IB: folE2 (V8F66_09125).
4-Methyl-5-(2-phosphooxyethyl)thiazole + 4-Amino-5-hydroxymethyl-2-methylpyrimidine diphosphate => Thiamin monophosphate. 4-Amino-5-hydroxymethyl-2-methylpyrimidine diphosphate + 4-Methyl-5-(2-phosphooxyethyl)thiazole <=> Diphosphate + Thiamin monophosphate (R03223, EC 2.5.1.3). Catalysed by thiamine-phosphate pyrophosphorylase: thiE.
Menaquinone => Menaquinol. Menaquinone + H+ + NADH <=> Menaquinol + NAD+ (R02964, EC 1.6.5.2). Catalysed by NAD(P)H dehydrogenase (quinone): V8F66_14735; NAD(P)H dehydrogenase (quinone): wrbA.
NAD+ => NADP+. ATP + NAD+ <=> ADP + NADP+ (R00104, EC 2.7.1.23). Catalysed by NAD+ kinase: V8F66_12865.
Dihydrofolate <=> Folate. Dihydrofolate + NAD+ <=> Folate + NADH + H+ (R02235, EC 1.5.1.3). Catalysed by dihydrofolate reductase: V8F66_06770.
Folate => Tetrahydrofolate. Tetrahydrofolate + 2 NAD+ <=> Folate + 2 NADH + 2 H+ (R00937, EC 1.5.1.3). Catalysed by dihydrofolate reductase: V8F66_06770.
Tetrahydrofolate <=> THF-L-glutamate. ATP + Tetrahydrofolate + L-Glutamate <=> ADP + Orthophosphate + THF-L-glutamate (R00942, EC 6.3.2.17). Catalysed by dihydrofolate synthase / folylpolyglutamate synthase: folC.
Folate => Tetrahydrofolate. Tetrahydrofolate + 2 NADP+ <=> Folate + 2 NADPH + 2 H+ (R00940, EC 1.5.1.3). Catalysed by dihydrofolate reductase: V8F66_06770.
Dihydrofolate <=> Folate. Dihydrofolate + NADP+ <=> Folate + NADPH + H+ (R02236, EC 1.5.1.3). Catalysed by dihydrofolate reductase: V8F66_06770.
Thiamine => 5-(2-Hydroxyethyl)-4-methylthiazole + 4-Amino-5-hydroxymethyl-2-methylpyrimidine. Thiamine + H2O <=> 4-Amino-5-hydroxymethyl-2-methylpyrimidine + 5-(2-Hydroxyethyl)-4-methylthiazole + H+ (R02133, EC 3.5.99.2). Catalysed by thiaminase (transcriptional activator TenA): tenA (V8F66_05220).
4-Amino-5-hydroxymethyl-2-methylpyrimidine => 4-Amino-2-methyl-5-(phosphooxymethyl)pyrimidine. ATP + 4-Amino-5-hydroxymethyl-2-methylpyrimidine <=> ADP + 4-Amino-2-methyl-5-(phosphooxymethyl)pyrimidine (R03471, EC 2.7.1.49). Catalysed by hydroxymethylpyrimidine/phosphomethylpyrimidine kinase: thiD, V8F66_21925.
5-(2-Hydroxyethyl)-4-methylthiazole => 4-Methyl-5-(2-phosphooxyethyl)thiazole. ATP + 5-(2-Hydroxyethyl)-4-methylthiazole <=> ADP + 4-Methyl-5-(2-phosphooxyethyl)thiazole (R04448, EC 2.7.1.50). Catalysed by hydroxyethylthiazole kinase: thiM (V8F66_00910).
Enzyme N6-(dihydrolipoyl)lysine <=> Enzyme N6-(lipoyl)lysine. Enzyme N6-(dihydrolipoyl)lysine + NAD+ <=> Enzyme N6-(lipoyl)lysine + NADH + H+ (R07618, EC 1.8.1.4). Catalysed by dihydrolipoyl dehydrogenase: lpdA (V8F66_05880), V8F66_10995.
L-Methionine => S-Adenosyl-L-methionine. Orthophosphate + Diphosphate + S-Adenosyl-L-methionine <=> ATP + L-Methionine + H2O (R00177, EC 2.5.1.6). Catalysed by S-adenosylmethionine synthetase: metK (V8F66_01815).
Nicotinate => Nicotinate D-ribonucleotide. Nicotinate D-ribonucleotide + Diphosphate + ADP + Orthophosphate <=> Nicotinate + 5-Phospho-alpha-D-ribose 1-diphosphate + ATP + H2O + H+ (R01724, EC 6.3.4.21). Catalysed by nicotinate phosphoribosyltransferase: pncB (V8F66_13970).
Cob(I)alamin => Cobamide coenzyme. ATP + Cob(I)alamin <=> Triphosphate + Cobamide coenzyme (R01492, EC 2.5.1.17). Catalysed by cob(I)alamin adenosyltransferase: cobO.
L-Cysteine => [Enzyme]-S-sulfanylcysteine. [Enzyme]-cysteine + L-Cysteine <=> [Enzyme]-S-sulfanylcysteine + L-Alanine (R07460, EC 2.8.1.7). Catalysed by cysteine desulfurase: V8F66_03085.
Reduced FMN => Dimethylbenzimidazole. Reduced FMN + Oxygen <=> Dimethylbenzimidazole + D-Erythrose 4-phosphate + H2O (R09083, EC 1.13.11.79). Catalysed by 5,6-dimethylbenzimidazole synthase: bluB (V8F66_14730).
7,8-Dihydrobiopterin => Tetrahydrobiopterin. Tetrahydrobiopterin + NADP+ <=> 7,8-Dihydrobiopterin + NADPH + H+ (R11765, EC 1.5.1.3). Catalysed by dihydrofolate reductase: V8F66_06770.
THF-polyglutamate <=> THF-polyglutamate. ATP + THF-polyglutamate(n) + L-Glutamate <=> ADP + Orthophosphate + THF-polyglutamate(n+1) (R04241, EC 6.3.2.17). Catalysed by dihydrofolate synthase / folylpolyglutamate synthase: folC.

This pathway is Biosynthesis of cofactors - Vreelandella sp. SM1641.
KEGG pathway vrs01240

## Modules complete in this genome
Riboflavin biosynthesis, plants and bacteria, GTP => riboflavin/FMN/FAD (M00125)
Adenine ribonucleotide biosynthesis, IMP => ADP,ATP (M00049)
Pyrimidine ribonucleotide biosynthesis, UMP => UDP/UTP,CDP/CTP (M00052)
NAD biosynthesis, aspartate => quinolinate => NAD (M00115)
Ubiquinone biosynthesis, prokaryotes, chorismate (+ polyprenyl-PP) => ubiquinol (M00117)
Glutathione biosynthesis, glutamate => glutathione (M00118)
Pantothenate biosynthesis, valine/L-aspartate => pantothenate (M00119)
Coenzyme A biosynthesis, pantothenate => CoA (M00120)
Heme biosynthesis, plants and bacteria, glutamate => heme (M00121)
Cobalamin biosynthesis, cobyrinate a,c-diamide => cobalamin (M00122)
Biotin biosynthesis, pimeloyl-ACP/CoA => biotin (M00123)
Pyridoxal phosphate biosynthesis, erythrose-4P => pyridoxal-P (M00124)
Pimeloyl-ACP biosynthesis, BioC-BioH pathway, malonyl-ACP => pimeloyl-ACP (M00572)
Siroheme biosynthesis, glutamyl-tRNA => siroheme (M00846)
Lipoic acid biosynthesis, plants and bacteria, octanoyl-ACP => dihydrolipoyl-E2/H (M00881)
Molybdenum cofactor biosynthesis, GTP => molybdenum cofactor (M00880)
